One subsystem of bc1003 (lanl/metconsin), a genome-scale metabolic model of an organism or community that the file does not name: 9 reactions and 5 genes.
The model file names no subsystems; reactions are grouped by the subsystem or pathway that their identifiers have in BiGG, VMH, KEGG or MetaCyc, so a group may be only a fragment of its pathway.

1. enterochelin transport (secretion)
   H+ [extracellular space] + Enterobactin [cytosol] <=> H+ [cytosol] + Enterobactin [extracellular space]
   Genes: JLEPOKFL_03773 and JLEPOKFL_01772 and JLEPOKFL_01618 and JLEPOKFL_03629 and JLEPOKFL_03482

2. L-tryptophan transport in via proton symport, EC 2.A.3.1.-
   L-Tryptophan [extracellular space] + H+ [extracellular space] <=> L-Tryptophan [cytosol] + H+ [cytosol]

3. Branched chain amino acid:H+ symporter (Isoleucine)
   H+ [extracellular space] + L-Isoleucine [extracellular space] <=> H+ [cytosol] + L-Isoleucine [cytosol]

4. M-diaminopimelic acid ABC transport (periplasm), EC 7.4.2.-
   meso-2,6-Diaminopimelate [extracellular space] + H2O [cytosol] + ATP [cytosol] => meso-2,6-Diaminopimelate [cytosol] + H+ [cytosol] + ADP [cytosol] + Phosphate [cytosol]

5. 1,2 diacylglycerol transport via flipping (periplasm to cytoplasm, n-C18:0)
   1,2-Diacyl-sn-glycerol dioctadecanoyl [extracellular space] => 1,2-Diacyl-sn-glycerol dioctadecanoyl [cytosol]

6. trehalose transport via PEP:Pyr PTS
   Phosphoenolpyruvate [cytosol] + TRHL [extracellular space] => Pyruvate [cytosol] + Trehalose 6-phosphate [cytosol]

7. Transport of deoxycytidine, extracellular
   Deoxycytidine [extracellular space] + H+ [extracellular space] => H+ [cytosol] + Deoxycytidine [cytosol]

8. D-alanyl-D-alanine (DalaDala) transport via ABC system (periplasm), EC 3.6.3.23
   Ala-Ala [extracellular space] + ATP [cytosol] + H2O [cytosol] => ADP [cytosol] + Phosphate [cytosol] + H+ [cytosol] + Ala-Ala [cytosol]

9. Glycine betaine transport via ABC system, EC 3.A.1.12.-
   ATP [cytosol] + H2O [cytosol] + BET [extracellular space] => BET [cytosol] + H+ [cytosol] + Phosphate [cytosol] + ADP [cytosol]

Genes: JLEPOKFL_03773, JLEPOKFL_01772, JLEPOKFL_01618, JLEPOKFL_03629, JLEPOKFL_03482

Subsystem: Transport, Inner Membrane